One subsystem of Geobacter metallireducens GS-15_GCF_000012925.1.seed (wupeng1998/PEAR), a genome-scale metabolic model of Geobacter metallireducens: 10 reactions and 5 genes.
The model file names no subsystems; reactions are grouped by the subsystem or pathway that their identifiers have in BiGG, VMH, KEGG or MetaCyc, so a group may be only a fragment of its pathway.

reaction | equation | compartment | EC | gene rule | PMID
D-ribulose 5-phosphate formate-lyase (L-3,4-dihydroxybutan-2-one 4-phosphate-forming) | D-Ribulose5-phosphate → Formate + H+ + 3-4-dihydroxy-2-butanone4-phosphate | cytosol | 4.1.99.12 | WP_004511438.1 | -
5-amino-6-(D-ribitylamino)uracil butanedionetransferase | 4--1-D-Ribitylamino-5-aminouracil + 3-4-dihydroxy-2-butanone4-phosphate → 2 H2O + Phosphate + H+ + 6-7-Dimethyl-8--1-D-ribityllumazine | cytosol | 2.5.1.78 | WP_004511437.1 | -
6,7-Dimethyl-8-(1-D-ribityl)lumazine:6,7-dimethyl-8-(1-D-ribityl)lumazine 2,3-butanediyltransferase | H+ + 2 6-7-Dimethyl-8--1-D-ribityllumazine → Riboflavin + 4--1-D-Ribitylamino-5-aminouracil | cytosol | 2.5.1.9 | WP_004511439.1 | -
ATP:riboflavin 5'-phosphotransferase | ATP + Riboflavin → ADP + FMN + H+ | cytosol | 2.7.1.26 | WP_004513120.1 | -
ATP:FMN adenylyltransferase | ATP + FMN → PPi + FAD | cytosol | 2.7.7.2 | WP_004513120.1 | -
GTP 7,8-8,9-dihydrolase (diphosphate-forming) | 3 H2O + GTP → PPi + Formate + 3 H+ + 2,5-Diamino-6-(5'-phosphoribosylamino)-4-pyrimidineone | cytosol | 3.5.4.25 | WP_004511438.1 | -
2,5-Diamino-6-hydroxy-4-(5-phosphoribosylamino)-pyrimidine 2-aminohydrolase | H2O + H+ + 2,5-Diamino-6-(5'-phosphoribosylamino)-4-pyrimidineone → NH3 + 5-Amino-6--5-phosphoribosylaminouracil | cytosol | 3.5.4.26 | WP_004511440.1 | -
5-amino-6-(5-phosphoribitylamino)uracil:NADP+ 1'-oxidoreductase | NADP + 5-Amino-6--5-phosphoribitylaminouracil ⇌ NADPH + H+ + 5-Amino-6--5-phosphoribosylaminouracil | cytosol | 1.1.1.193 | WP_004511440.1 | -
2,5-diamino-6-(5-phospho-D-ribitylamino)pyrimidin-4(3H)-one:NAD+ 1'-oxidoreductase | NADH + H+ + 2,5-Diamino-6-(5'-phosphoribosylamino)-4-pyrimidineone → NAD + 2,5-diamino-6-ribitylamino-4(3H)-pyrimidinone 5'-phosphate | cytosol | 1.1.1.302 | - | -
2,5-diamino-6-ribitylamino-4(3H)-pyrimidinone 5'-phosphate deaminase | H2O + H+ + 2,5-diamino-6-ribitylamino-4(3H)-pyrimidinone 5'-phosphate → NH3 + 5-Amino-6--5-phosphoribitylaminouracil | cytosol | 3.5.4.- | WP_004511440.1 | -

Subsystem: Riboflavin metabolism